Glycerophospholipid metabolism in an organism or community that the file does not name
Subsystem of SAG_AB141P03_SEED_model (celawson87/reverseEcology), a genome-scale metabolic model of an organism or community that the file does not name. It holds 4 reactions and 2 genes.
The model file names no subsystems; reactions are grouped by the subsystem or pathway that their identifiers have in BiGG, VMH, KEGG or MetaCyc, so a group may be only a fragment of its pathway.

1. sn-Glycero-3-phosphoethanolamine glycerophosphohydrolase, EC 3.1.4.2
   H2O + Glycerophosphoethanolamine → Aminoethanol + Glycerol-3-phosphate  (cytosol_0)
   Genes: kb|g.236179.CDS.304

2. sn-Glycerol-3-phosphate:NADP+ 2-oxidoreductase, EC 1.1.1.261
   NADP + Glycerol-3-phosphate ⇌ H+ + Glycerone-phosphate + NADPH  (cytosol_0)
   Genes: kb|g.236179.CDS.420

3. sn-Glycerol-3-phosphate:NAD+ 2-oxidoreductase, EC 1.1.1.8
   Glycerol-3-phosphate + NAD ⇌ H+ + NADH + Glycerone-phosphate  (cytosol_0)
   Genes: kb|g.236179.CDS.420

4. sn-Glycero-3-phosphocholine glycerophosphohydrolase, EC 3.1.4.2
   Glycerophosphocholine + H2O → Glycerol-3-phosphate + Choline  (cytosol_0)
   Genes: kb|g.236179.CDS.304